One subsystem of 1206458.0 (lanl/friendlyNets), a genome-scale metabolic model of Novosphingobium sp. MBES04: 6 reactions and 5 genes.
The model file names no subsystems; reactions are grouped by the subsystem or pathway that their identifiers have in BiGG, VMH, KEGG or MetaCyc, so a group may be only a fragment of its pathway.

- 1-deoxy-D-xylulose5-phosphate + 3-Amino-2-oxopropyl phosphate -> Pyridoxine phosphate + 2 H2O + Phosphate + H+ in the cytosol. pyridoxine 5'-phosphate synthase (EC 2.6.99.2), encoded by GAM04785.1.
- O2 + Pyridoxine phosphate -> Pyridoxal phosphate + H2O2 in the cytosol. Pyridoxine 5-phosphate:oxygen oxidoreductase (deaminating) (EC 1.4.3.5), encoded by GAM04647.1.
- Pyridoxamine phosphate + H2O + O2 -> Pyridoxal phosphate + NH3 + H2O2 in the cytosol. Pyridoxamine-5'-phosphate:oxygen oxidoreductase (deaminating) (EC 1.4.3.5), encoded by GAM04647.1.
- 4-(Phosphonooxy)-threonine + NAD <-> 2-Amino-3-oxo-4-phosphonooxybutyrate + NADH + H+ in the cytosol. NAD-dependent threonine 4-phosphate dehydrogenase (EC 1.1.1.262), encoded by GAM07357.1.
- H2O + 4-(Phosphonooxy)-threonine -> 4-Hydroxy-L-threonine + Phosphate in the cytosol. O-Phospho-4-hydroxy-L-threonine phospho-lyase (adding water) (EC 4.2.3.1), encoded by GAM04794.1.
- 2-Oxoglutarate + 4-(Phosphonooxy)-threonine <-> 2-Oxo-3-hydroxy-4-phosphobutanoate + L-Glutamate in the cytosol. O-Phospho-4-hydroxy-L-threonine:2-oxoglutarate aminotransferase (EC 2.6.1.52), encoded by GAM06029.1.

Genes: GAM04785.1, GAM04647.1, GAM07357.1, GAM04794.1, GAM06029.1

Subsystem: Vitamin B6 metabolism